E_rectale_ATCC33656 (cumbof/muODE): PWY-8187
Organism: an organism or community that the file does not name
8 reactions and 2 genes.

- H2O + L-Arginine → NH3 + Citrulline in the cytosol. L-Arginine iminohydrolase (EC 3.5.3.6), no gene assigned.
- Carbamoylphosphate + Ornithine → Phosphate + H+ + Citrulline in the cytosol. Carbamoyl-phosphate:L-ornithine carbamoyltransferase (EC 2.1.3.3), encoded by NC_012781_1_48.
- NAD + trans-4-Hydroxy-L-proline → 2 H+ + NADH + 3-Hydroxy-L-1-pyrroline-5-carboxylate in the cytosol. trans-4-Hydroxy-L-proline:NAD+ 5-oxidoreductase (EC 1.5.1.2), encoded by NC_012781_1_1025.
- NADP + trans-4-Hydroxy-L-proline → 2 H+ + NADPH + 3-Hydroxy-L-1-pyrroline-5-carboxylate in the cytosol. trans-4-Hydroxy-L-proline:NADP+ 5-oxidoreductase (EC 1.5.1.2), encoded by NC_012781_1_1025.
- L-Glutamate5-semialdehyde → H2O + H+ + 1-Pyrroline-5-carboxylate in the cytosol. L-glutamate 5-semialdehyde dehydratase (spontaneous), no gene assigned.
- 2 H+ + NADH + 1-Pyrroline-5-carboxylate → NAD + L-Proline in the cytosol. L-Proline:NAD+ 5-oxidoreductase (EC 1.5.1.2), encoded by NC_012781_1_1025.
- L-Proline + Ubiquinone-8 → H+ + 1-Pyrroline-5-carboxylate + Ubiquinol-8 in the cytosol. proline oxidase (EC 1.5.1.2), encoded by NC_012781_1_1025.
- 2 H+ + NADPH + 1-Pyrroline-5-carboxylate → NADP + L-Proline in the cytosol. L-Proline:NADP+ 5-oxidoreductase (EC 1.5.1.2), encoded by NC_012781_1_1025.

Genes: NC_012781_1_1025, NC_012781_1_48